Arginine and proline metabolism in Neisseria elongata
Subsystem of 495.30 (emmamglass/ProbioticsAndWomensHealth), a genome-scale metabolic model of Neisseria elongata. It holds 22 reactions and 23 genes.
The model file names no subsystems; reactions are grouped by the subsystem or pathway that their identifiers have in BiGG, VMH, KEGG or MetaCyc, so a group may be only a fragment of its pathway.
The model names genes by KEGG entries, such as ndp:E2C04_14660. These are probably homologs, not this organism's own genes.

1. Urea-1-carboxylate amidohydrolase, EC 3.5.1.54
   Allophanate + H2O + 3 H+ => 2 CO2 + 2 NH3  (cytosol)
   Genes: ndp:E2C04_14660

2. L-erythro-4-Hydroxyglutamate:NAD+ oxidoreductase, EC 1.5.1.12, 1.5.99.8
   4-Hydroxy-L-glutamate + NADH + 2 H+ <=> L-4-Hydroxyglutamatesemialdehyde + H2O + NAD  (cytosol)
   Genes: nel:NELON_08805

3. 4-Guanidinobutanamide amidohydrolase, EC 3.5.1.4
   4-Guanidinobutanamide + H2O => 4-Guanidinobutanoate + NH3  (cytosol)
   Genes: lagg:B0E33_10030 or vei:Veis_0353 or nel:NELON_09105

4. Creatinine iminohydrolase, EC 3.5.4.1, 3.5.4.21
   Creatinine + H2O + H+ <=> N-Methylhydantoin + NH3  (cytosol)
   Genes: nma:NMA1129

5. N4-Acetylaminobutanal:NAD+ oxidoreductase, EC 1.2.1.3
   N4-Acetylaminobutanal + H2O + NAD <=> 4-Acetamidobutanoate + NADH + 2 H+  (cytosol)
   Genes: nel:NELON_09695

6. 4-Aminobutyraldehyde:NAD+ oxidoreductase, EC 1.2.1.3
   4-Aminobutanal + H2O + NADP <=> GABA + NADPH + 2 H+  (cytosol)
   Genes: nel:NELON_09695

7. 1-pyrroline dehydrogenase, EC 1.2.1.-, 1.2.1.19, 1.2.1.3
   H2O + NAD + 4-Aminobutanal <=> NADH + 2 H+ + GABA  (cytosol)
   Genes: nel:NELON_09695

8. L-erythro-4-Hydroxyglutamate:2-oxoglutarate aminotransferase, EC 2.6.1.1, 2.6.1.23
   (2S,4R)-2-amino-4-hydroxypentanedioate + 2-Oxoglutarate <=> (2R)-2-hydroxy-4-oxopentanedioate + L-Glutamate  (cytosol)
   Genes: nel:NELON_08240 or pmut:DPM13_18890

9. L-Glutamate 5-semialdehyde:NAD+ oxidoreductase, EC 1.2.1.88, 1.5.1.12
   L-Glutamate5-semialdehyde + H2O + NAD <=> NADH + L-Glutamate + 2 H+  (cytosol)
   Genes: nel:NELON_08805

10. ATP-L-glutamate 5-phosphotransferase, EC 2.7.2.11
   ATP + L-Glutamate <=> L-Glutamyl 5-phosphate + ADP  (cytosol)
   Genes: nel:NELON_03025

11. Glutamate-5-Semialdehyde Dehydrogenase, Glyoxysome, EC 1.2.1.41
   NADPH + H+ + L-Glutamyl 5-phosphate => NADP + Phosphate + L-Glutamate5-semialdehyde  (cytosol)
   Genes: nel:NELON_10465

12. Amino-Acid N-Acetyltransferase, EC 2.3.1.1
   Acetyl-CoA + L-Glutamate => N-Acetyl-L-glutamate + CoA + H+  (cytosol)
   Genes: psni:NIBR502771_14350 or nel:NELON_01205 or nel:NELON_09075 or mter:4434518_02443

13. ACETYLGLUTKIN-RXN, EC 2.7.2.8
   ATP + N-Acetyl-L-glutamate <=> n-acetylglutamyl-phosphate + ADP  (cytosol)
   Genes: nel:NELON_09250

14. N-Acetyl-G-Glutamyl-Phosphate Reductase, Irreversible, Mitochondrial, EC 1.2.1.38
   NADPH + H+ + n-acetylglutamyl-phosphate <=> 2-Acetamido-5-oxopentanoate + NADP + Phosphate  (cytosol)
   Genes: nel:NELON_09685

15. 2-N-acetyl-L-ornithine:2-oxoglutarate 5-aminotransferase, EC 2.6.1.11
   2-Oxoglutarate + N-Acetylornithine <=> L-Glutamate + 2-Acetamido-5-oxopentanoate  (cytosol)
   Genes: nel:NELON_09145

16. 2-N-acetyl-L-ornithine:L-glutamate N-acetyltransferase, EC 2.3.1.35
   N-Acetylornithine + L-Glutamate <=> Ornithine + N-Acetyl-L-glutamate  (cytosol)
   Genes: nel:NELON_01205

17. Carbamoyl-phosphate:L-ornithine carbamoyltransferase, EC 2.1.3.3
   Ornithine + Carbamoylphosphate => Phosphate + H+ + Citrulline  (cytosol)
   Genes: nel:NELON_03685

18. Acetyl-Coa:Putrescine N-Acetyltransferase, EC 2.3.1.57
   Acetyl-CoA + Putrescine => N-Acetylputrescine + CoA + H+  (cytosol)
   Genes: rpm:RSPPHO_03269 or chel:AL346_03710

19. 1-pyrroline-5-carboxylate reductase, EC 1.5.1.2
   L-Proline + NADP <=> NADPH + 2 H+ + 1-Pyrroline-5-carboxylate  (cytosol)
   Genes: nel:NELON_00550 or aka:TKWG_11425

20. 1-pyrroline-5-carboxylate reductase, EC 1.5.1.2
   NAD + L-Proline <=> NADH + 2 H+ + 1-Pyrroline-5-carboxylate  (cytosol)
   Genes: nel:NELON_00550 or aka:TKWG_11425

21. HPROa, EC 1.5.1.2
   trans-4-Hydroxy-L-proline + NAD <=> 3-Hydroxy-L-1-pyrroline-5-carboxylate + NADH + 2 H+  (cytosol)
   Genes: nel:NELON_00550 or aka:TKWG_11425

22. L-hydroxyproline dehydrogenase (NADP), EC 1.5.1.2
   NADP + trans-4-Hydroxy-L-proline <=> NADPH + 2 H+ + 3-Hydroxy-L-1-pyrroline-5-carboxylate  (cytosol)
   Genes: nel:NELON_00550 or aka:TKWG_11425